One subsystem of filtered-Reactions.tbl (DriesClose/Validation-PaRMMoSaHN), a genome-scale metabolic model of an organism or community that the file does not name: 11 reactions and 3 genes.

1. Acetyl-CoA:acetyl-CoA C-acetyltransferase, EC 2.3.1.16, 2.3.1.9
   2 Acetyl-CoA <-> CoA + Acetoacetyl-CoA  (cytosol)
   Genes: MAHDIM_08525 or MAHDIM_10125
   KEGG R00238; MetaNetX MNXR95194

2. (R)-3-Hydroxybutanoyl-CoA:NADP+ oxidoreductase, EC 1.1.1.36
   H+ + NADPH + Acetoacetyl-CoA -> NADP + (R)-3-Hydroxybutanoyl-CoA  (cytosol)
   Genes: MAHDIM_04620
   KEGG R01977; MetaNetX MNXR107256

3. (S)-3-Hydroxybutanoyl-CoA:NADP+ oxidoreductase, EC 1.1.1.36
   2 H+ + NADPH + Acetoacetyl-CoA -> NADP + 3-Hydroxybutanoyl-CoA  (cytosol)
   Genes: MAHDIM_04620
   KEGG R05576; MetaNetX MNXR109694

4. 3_Hydroxybutyryl_CoA_reductase, EC 1.1.1.36
   NAD + M_3_Hydroxybutyryl_CoA <-> 2 H+ + NADH + Acetoacetyl-CoA  (cytosol)
   Genes: MAHDIM_04620

5. butanoyl-CoA:acetyl-CoA C-butanoyltransferase, EC 2.3.1.9, 2.3.1.16
   Acetyl-CoA + Butyryl-CoA <-> CoA + 3-Oxohexanoyl-CoA  (cytosol)
   Genes: MAHDIM_08525 or MAHDIM_10125
   KEGG R01177; MetaNetX MNXR95196

6. (3R)-3-Hydroxyacyl-CoA:NADP+ oxidoreductase, EC 1.1.1.36
   H+ + NADPH + 3-Oxohexanoyl-CoA <-> NADP + (R)-Hydroxyhexanoyl-CoA  (cytosol)
   Genes: MAHDIM_04620

7. (3R)-3-Hydroxyacyl-CoA:NADP+ oxidoreductase, EC 1.1.1.36
   NADP + (R)-3-Hydroxyacyl-CoA <-> H+ + NADPH + 3-Oxoacyl-CoA  (cytosol)
   Genes: MAHDIM_04620
   KEGG R01779; MetaNetX MNXR107165

8. (3R)-3-Hydroxyacyl-CoA:NADP+ oxidoreductase, EC 1.1.1.36
   H+ + NADPH + 3-Oxodecanoyl-CoA <-> NADP + (R)-Hydroxydecanoyl-CoA  (cytosol)
   Genes: MAHDIM_04620

9. (R)-Hydroxyacyl-CoA:NADP oxidoreductase, EC 1.1.1.36
   H+ + NADPH + 3-Oxododecanoyl-CoA <-> NADP + (R)-3-Hydroxydodecanoyl-CoA  (cytosol)
   Genes: MAHDIM_04620

10. (3R)-3-Hydroxyacyl-CoA:NADP+ oxidoreductase, EC 1.1.1.36
   H+ + NADPH + 3-Oxotetradecanoyl-CoA <-> NADP + (R)-3-hydroxytetradecanoyl-coa  (cytosol)
   Genes: MAHDIM_04620

11. (3R)-3-Hydroxyacyl-CoA:NADP+ oxidoreductase, EC 1.1.1.36
   H+ + NADPH + 3-Oxooctanoyl-CoA <-> NADP + (R)-Hydroxyoctanoyl-CoA  (cytosol)
   Genes: MAHDIM_04620

Genes: MAHDIM_08525, MAHDIM_10125, MAHDIM_04620

Subsystem: (R)- and (S)-3-hydroxybutanoate biosynthesis (engineered)